# Cardiolipin Biosynthesis CL(22:5(4Z,7Z,10Z,13Z,16Z)/18:2(9Z,12Z)/22:6(4Z,7Z,10Z,13Z,16Z,19Z)/22:6(4Z,7Z,10Z,13Z,16Z,19Z)) (SMP0080151, PW081167)

Organism: Bos taurus
Category: Metabolic

## Description
Cardiolipin (CL) is an important component of the inner mitochondrial membrane where it constitutes about 20% of the total lipid composition. It is essential for the optimal function of numerous enzymes that are involved in mitochondrial energy metabolism. (Wikipedia) Cardiolipin biosynthesis occurs mainly in the mitochondria, but there also exists an alternative synthesis route for CDP-diacylglycerol that takes place in the endoplasmic reticulum. This second route may supplement this pathway. All membrane-localized enzymes are coloured dark green in the image. First, dihydroxyacetone phosphate (or glycerone phosphate) from glycolysis is used by the cytosolic enzyme glycerol-3-phosphate dehydrogenase [NAD(+)] to synthesize sn-glycerol 3-phosphate. Second, the mitochondrial outer membrane enzyme glycerol-3-phosphate acyltransferase esterifies an acyl-group to the sn-1 position of sn-glycerol 3-phosphate to form 1-acyl-sn-glycerol 3-phosphate (lysophosphatidic acid or LPA). Third, the enzyme 1-acyl-sn-glycerol-3-phosphate acyltransferase converts LPA into phosphatidic acid (PA or 1,2-diacyl-sn-glycerol 3-phosphate) by esterifying an acyl-group to the sn-2 position of the glycerol backbone. PA is then transferred to the inner mitochondrial membrane to continue cardiolipin synthesis. Fourth, magnesium-dependent phosphatidate cytidylyltransferase catalyzes the conversion of PA into CDP-diacylglycerol. Fifth, CDP-diacylglycerol--glycerol-3-phosphate 3-phosphatidyltransferase synthesizes phosphatidylglycerophosphate (PGP). Sixth, phosphatidylglycerophosphatase and protein-tyrosine phosphatase dephosphorylates PGP to form phosphatidylglycerol (PG). Last, cardiolipin synthase catalyzes the synthesis of cardiolipin by transferring a phosphatidyl group from a second CDP-diacylglycerol to PG. It requires a divalent metal cation cofactor.

## Proteins
Glycerol-3-phosphate dehydrogenase [NAD(+)], cytoplasmic (GPD1, Q5EA88); Phosphatidate cytidylyltransferase 2 (CDS2, A0JNC1); Dihydroxyacetone phosphate acyltransferase (GNPAT, A4IF87); CDP-diacylglycerol--glycerol-3-phosphate 3-phosphatidyltransferase, mitochondrial (PGS1, Q2KJ28); CRLS1 protein (CRLS1, A5PJS7); Protein tyrosine phosphatase, mitochondrial 1 (PTPMT1, Q2NKZ7); 1-acyl-sn-glycerol-3-phosphate acyltransferase delta (AGPAT4, Q5E9R2)

## Metabolites
CDP-DG(22:5(4Z,7Z,10Z,13Z,16Z)/18:2(9Z,12Z)); CDP-DG(22:6(4Z,7Z,10Z,13Z,16Z,19Z)/22:6(4Z,7Z,10Z,13Z,16Z,19Z)); CL(22:5(4Z,7Z,10Z,13Z,16Z)/18:2(9Z,12Z)/22:6(4Z,7Z,10Z,13Z,16Z,19Z)/22:6(4Z,7Z,10Z,13Z,16Z,19Z)); Coenzyme A; Cytidine monophosphate; Cytidine triphosphate; Dihydroxyacetone phosphate; Glycerol 3-phosphate; Hydrogen Ion; LPA(22:5(4Z,7Z,10Z,13Z,16Z)/0:0); Linoleoyl-CoA; NAD; NADH; Osbondoyl-CoA; PA(22:5(4Z,7Z,10Z,13Z,16Z)/18:2(9Z,12Z)); PG(22:5(4Z,7Z,10Z,13Z,16Z)/18:2(9Z,12Z)); PGP(22:5(4Z,7Z,10Z,13Z,16Z)/18:2(9Z,12Z)); Phosphate; Pyrophosphate; Water

## Reactions and transport
1. NADH + Dihydroxyacetone phosphate + Hydrogen Ion => NAD + Glycerol 3-phosphate; catalyst: Glycerol-3-phosphate dehydrogenase [NAD(+)], cytoplasmic (GPD1)
2. Osbondoyl-CoA + Glycerol 3-phosphate => Coenzyme A + LPA(22:5(4Z,7Z,10Z,13Z,16Z)/0:0); catalyst: Dihydroxyacetone phosphate acyltransferase (GNPAT)
3. Linoleoyl-CoA + LPA(22:5(4Z,7Z,10Z,13Z,16Z)/0:0) => PA(22:5(4Z,7Z,10Z,13Z,16Z)/18:2(9Z,12Z)) + Coenzyme A; catalyst: 1-acyl-sn-glycerol-3-phosphate acyltransferase delta (AGPAT4)
4. Transport: PA(22:5(4Z,7Z,10Z,13Z,16Z)/18:2(9Z,12Z)) [Mitochondrial Outer Membrane] => PA(22:5(4Z,7Z,10Z,13Z,16Z)/18:2(9Z,12Z)) [Mitochondrial Inner Membrane]
5. PA(22:5(4Z,7Z,10Z,13Z,16Z)/18:2(9Z,12Z)) + Cytidine triphosphate => CDP-DG(22:5(4Z,7Z,10Z,13Z,16Z)/18:2(9Z,12Z)) + Pyrophosphate; catalyst: Phosphatidate cytidylyltransferase 2 (CDS2); EC 2.7.7.41
6. CDP-DG(22:5(4Z,7Z,10Z,13Z,16Z)/18:2(9Z,12Z)) + Glycerol 3-phosphate => Cytidine monophosphate + PGP(22:5(4Z,7Z,10Z,13Z,16Z)/18:2(9Z,12Z)); catalyst: CDP-diacylglycerol--glycerol-3-phosphate 3-phosphatidyltransferase, mitochondrial (PGS1); EC 2.7.8.5
7. Water + PGP(22:5(4Z,7Z,10Z,13Z,16Z)/18:2(9Z,12Z)) => PG(22:5(4Z,7Z,10Z,13Z,16Z)/18:2(9Z,12Z)) + Phosphate; catalyst: Protein tyrosine phosphatase, mitochondrial 1 (PTPMT1)
8. PG(22:5(4Z,7Z,10Z,13Z,16Z)/18:2(9Z,12Z)) + CDP-DG(22:6(4Z,7Z,10Z,13Z,16Z,19Z)/22:6(4Z,7Z,10Z,13Z,16Z,19Z)) => Cytidine monophosphate + CL(22:5(4Z,7Z,10Z,13Z,16Z)/18:2(9Z,12Z)/22:6(4Z,7Z,10Z,13Z,16Z,19Z)/22:6(4Z,7Z,10Z,13Z,16Z,19Z)); catalyst: CRLS1 protein (CRLS1)

## Linked pathways
Glycolysis via Dihydroxyacetone phosphate